ectoine biosynthesis in an organism or community that the file does not name
Subsystem of B_wexlerae (DriesClose/Validation-PaRMMoSaHN), a genome-scale metabolic model of an organism or community that the file does not name. It holds 3 reactions and 3 genes.

reaction | equation | compartment | EC | gene rule | PMID
ATP:L-aspartate 4-phosphotransferase | ATP + L-Aspartate ⇌ ADP + 4-Phospho-L-aspartate | cytosol | 2.7.2.4 | KMAKEL_11755 | -
L-Aspartate-4-semialdehyde:NADP+ oxidoreductase (phosphorylating) | Phosphate + NADP + L-Aspartate4-semialdehyde ⇌ H+ + NADPH + 4-Phospho-L-aspartate | cytosol | 1.2.1.11 | KMAKEL_01320 | -
L-2,4-diaminobutyrate:2-oxoglutarate 4-aminotransferase | L-Glutamate + L-Aspartate4-semialdehyde ⇌ 2-Oxoglutarate + L-2,4-Diaminobutyrate | cytosol | 2.6.1.76 | KMAKEL_05580 | -

Genes: KMAKEL_11755, KMAKEL_01320, KMAKEL_05580